One subsystem of 2702.518 (emmamglass/bacterialvaginosis_interactions), a genome-scale metabolic model of Gardnerella vaginalis: 4 reactions and 3 genes.
The model file names no subsystems; reactions are grouped by the subsystem or pathway that their identifiers have in BiGG, VMH, KEGG or MetaCyc, so a group may be only a fragment of its pathway.
The model names genes by KEGG entries, such as sbr:SY1_23010. These are probably homologs, not this organism's own genes.

- Riboflavin + ATP <-> ADP + FMN in the cytosol. ATP:riboflavin 5'-phosphotransferase (EC 2.7.1.26), encoded by sbr:SY1_23010 or gvh:HMPREF9231_1208.
- ATP + FMN -> FAD + PPi in the cytosol. ATP:FMN adenylyltransferase (EC 2.7.7.2), encoded by sbr:SY1_23010 or gvh:HMPREF9231_1208.
- 5-Amino-6--5-phosphoribitylaminouracil + H2O -> 4--1-D-Ribitylamino-5-aminouracil + Phosphate in the cytosol. 5-amino-6-(5-phosphoribitylamino)uracil phosphatase (EC 3.1.3.-, 3.1.3.104), encoded by clt:CM240_0372.
- FAD + H2O -> FMN + AMP + 2 H+ in the cytosol. FAD nucleotidohydrolase (EC 3.6.1.18, 3.6.1.9), no gene assigned.

Subsystem: Riboflavin metabolism